A KEGG organism pathway
Organism: Sporosarcina sp. P37 (Prokaryotes > Bacteria > Bacilli > Sporosarcina) (part 1 of 2)
The steps and any description are KEGG's general ones. This genome's genes are matched to them by orthology.

[Reaction sequence 1]
1. Cob(II)yrinate a,c diamide => Adenosyl cobyrinate a,c diamide. 2 ATP + 2 Cob(II)yrinate a,c diamide + [Reduced NADPH---hemoprotein reductase] <=> 2 Triphosphate + 2 Adenosyl cobyrinate a,c diamide + [Oxidized NADPH---hemoprotein reductase] (R12184, EC 2.5.1.17). Catalysed by cob(I)alamin adenosyltransferase: SporoP37_11735; cob(I)alamin adenosyltransferase: SporoP37_08110.
2. Adenosyl cobyrinate a,c diamide => Adenosyl cobyrinate hexaamide. Adenosyl cobyrinate a,c diamide + 4 L-Glutamine + 4 ATP + 4 H2O <=> Adenosyl cobyrinate hexaamide + 4 L-Glutamate + 4 Orthophosphate + 4 ADP (R05225, EC 6.3.5.10). Catalysed by adenosylcobyric acid synthase: SporoP37_08105, SporoP37_11715.
3. Adenosyl cobyrinate hexaamide => Adenosyl cobinamide. ATP + Adenosyl cobyrinate hexaamide + (R)-1-Aminopropan-2-ol <=> ADP + Orthophosphate + Adenosyl cobinamide (R07302, EC 6.3.1.10). Catalysed by adenosylcobinamide-phosphate synthase: SporoP37_11700.
4. Adenosyl cobinamide => Adenosyl cobinamide phosphate. Adenosyl cobinamide + ATP <=> Adenosyl cobinamide phosphate + ADP (R05221, EC 2.7.1.156). Catalysed by adenosylcobinamide kinase / adenosylcobinamide-phosphate guanylyltransferase: SporoP37_11710, SporoP37_11730. Alternatively: Adenosyl cobinamide + GTP <=> Adenosyl cobinamide phosphate + GDP (R06558, EC 2.7.1.156). Catalysed by adenosylcobinamide kinase / adenosylcobinamide-phosphate guanylyltransferase: SporoP37_11710, SporoP37_11730.
  Alternative to steps 3-4: Adenosyl cobyrinate hexaamide => Adenosyl cobinamide phosphate. Adenosyl cobyrinate hexaamide + D-1-Aminopropan-2-ol O-phosphate + ATP <=> Adenosyl cobinamide phosphate + ADP + Orthophosphate (R06529, EC 6.3.1.10). Catalysed by adenosylcobinamide-phosphate synthase: SporoP37_11700.
5. Adenosyl cobinamide phosphate => Adenosine-GDP-cobinamide. Adenosyl cobinamide phosphate + GTP <=> Adenosine-GDP-cobinamide + Diphosphate (R05222, EC 2.7.7.62). Catalysed by adenosylcobinamide kinase / adenosylcobinamide-phosphate guanylyltransferase: SporoP37_11710, SporoP37_11730.
6. New starting compound: Dimethylbenzimidazole => N1-(5-Phospho-alpha-D-ribosyl)-5,6-dimethylbenzimidazole. Nicotinate D-ribonucleotide + Dimethylbenzimidazole <=> Nicotinate + N1-(5-Phospho-alpha-D-ribosyl)-5,6-dimethylbenzimidazole + H+ (R04148, EC 2.4.2.21). Catalysed by nicotinate-nucleotide--dimethylbenzimidazole phosphoribosyltransferase: SporoP37_03880.
7. N1-(5-Phospho-alpha-D-ribosyl)-5,6-dimethylbenzimidazole => alpha-Ribazole. N1-(5-Phospho-alpha-D-ribosyl)-5,6-dimethylbenzimidazole + H2O <=> alpha-Ribazole + Orthophosphate (R04594, EC 3.1.3.73). Catalysed by alpha-ribazole phosphatase: SporoP37_11725.
8. Adenosine-GDP-cobinamide + alpha-Ribazole => Cobamide coenzyme. Cobamide coenzyme + GMP <=> Adenosine-GDP-cobinamide + alpha-Ribazole (R05223, EC 2.7.8.26). Catalysed by adenosylcobinamide-GDP ribazoletransferase: SporoP37_11720.

[Reaction sequence 2]
1. GTP => 2,5-Diamino-6-(5-phospho-D-ribosylamino)pyrimidin-4(3H)-one. GTP + 4 H2O <=> Formate + 2,5-Diamino-6-(5-phospho-D-ribosylamino)pyrimidin-4(3H)-one + 2 Orthophosphate (R00425, EC 3.5.4.25). Catalysed by 3,4-dihydroxy 2-butanone 4-phosphate synthase / GTP cyclohydrolase II: SporoP37_03830.
2. 2,5-Diamino-6-(5-phospho-D-ribosylamino)pyrimidin-4(3H)-one => 5-Amino-6-(5'-phosphoribosylamino)uracil. 2,5-Diamino-6-(5-phospho-D-ribosylamino)pyrimidin-4(3H)-one + H2O <=> 5-Amino-6-(5'-phosphoribosylamino)uracil + Ammonia (R03459, EC 3.5.4.26). Catalysed by diaminohydroxyphosphoribosylaminopyrimidine deaminase / 5-amino-6-(5-phosphoribosylamino)uracil reductase: SporoP37_03840.
3. 5-Amino-6-(5'-phosphoribosylamino)uracil => 5-Amino-6-(5'-phospho-D-ribitylamino)uracil. 5-Amino-6-(5'-phospho-D-ribitylamino)uracil + NADP+ <=> 5-Amino-6-(5'-phosphoribosylamino)uracil + NADPH + H+ (R03458, EC 1.1.1.193). Catalysed by diaminohydroxyphosphoribosylaminopyrimidine deaminase / 5-amino-6-(5-phosphoribosylamino)uracil reductase: SporoP37_03840.
4. 5-Amino-6-(5'-phospho-D-ribitylamino)uracil => 5-Amino-6-(1-D-ribitylamino)uracil. 5-Amino-6-(5'-phospho-D-ribitylamino)uracil + H2O <=> 5-Amino-6-(1-D-ribitylamino)uracil + Orthophosphate (R07280, EC 3.1.3.104). Catalysed by 5-amino-6-(5-phospho-D-ribitylamino)uracil phosphatase: SporoP37_13430.
5. New starting compound: D-Ribulose 5-phosphate => L-3,4-Dihydroxybutan-2-one 4-phosphate. D-Ribulose 5-phosphate <=> L-3,4-Dihydroxybutan-2-one 4-phosphate + Formate (R07281, EC 4.1.99.12). Catalysed by 3,4-dihydroxy 2-butanone 4-phosphate synthase / GTP cyclohydrolase II: SporoP37_03830.
6. 5-Amino-6-(1-D-ribitylamino)uracil + L-3,4-Dihydroxybutan-2-one 4-phosphate => 6,7-Dimethyl-8-(D-ribityl)lumazine. 5-Amino-6-(1-D-ribitylamino)uracil + L-3,4-Dihydroxybutan-2-one 4-phosphate <=> 6,7-Dimethyl-8-(D-ribityl)lumazine + 2 H2O + Orthophosphate (R04457, EC 2.5.1.78). Catalysed by 6,7-dimethyl-8-ribityllumazine synthase: SporoP37_03825.
7. 6,7-Dimethyl-8-(D-ribityl)lumazine => Riboflavin. 2 6,7-Dimethyl-8-(D-ribityl)lumazine <=> Riboflavin + 5-Amino-6-(1-D-ribitylamino)uracil (R00066, EC 2.5.1.9). Catalysed by riboflavin synthase: SporoP37_03835.
8. Riboflavin => FMN. ATP + Riboflavin <=> ADP + FMN (R00549, EC 2.7.1.26). Catalysed by riboflavin kinase / FMN adenylyltransferase: SporoP37_14830.
9. FMN => FAD. ATP + FMN <=> Diphosphate + FAD (R00161, EC 2.7.7.2). Catalysed by riboflavin kinase / FMN adenylyltransferase: SporoP37_14830.

[Reaction sequence 3]
1. L-Glutamyl-tRNA(Glu) => (S)-4-Amino-5-oxopentanoate. L-Glutamyl-tRNA(Glu) + NADPH + H+ <=> (S)-4-Amino-5-oxopentanoate + tRNA(Glu) + NADP+ (R04109, EC 1.2.1.70). Catalysed by glutamyl-tRNA reductase: SporoP37_02285.
2. (S)-4-Amino-5-oxopentanoate => 5-Aminolevulinate. 5-Aminolevulinate <=> (S)-4-Amino-5-oxopentanoate (R02272, EC 5.4.3.8). Catalysed by glutamate-1-semialdehyde 2,1-aminomutase: SporoP37_02260, SporoP37_05745.
3. 5-Aminolevulinate => Porphobilinogen. 2 5-Aminolevulinate <=> Porphobilinogen + 2 H2O (R00036, EC 4.2.1.24). Catalysed by porphobilinogen synthase: SporoP37_02265.
4. Porphobilinogen => Hydroxymethylbilane. 4 Porphobilinogen + H2O <=> Hydroxymethylbilane + 4 Ammonia (R00084, EC 2.5.1.61). Catalysed by hydroxymethylbilane synthase: SporoP37_02275.
5. Hydroxymethylbilane => Uroporphyrinogen III. Hydroxymethylbilane <=> Uroporphyrinogen III + H2O (R03165, EC 4.2.1.75). Catalysed by uroporphyrinogen-III synthase: SporoP37_02270.
6. Uroporphyrinogen III => Coproporphyrinogen III. Uroporphyrinogen III <=> Coproporphyrinogen III + 4 CO2 (R03197, EC 4.1.1.37). Catalysed by uroporphyrinogen decarboxylase: SporoP37_13035.
7. Coproporphyrinogen III => Coproporphyrin III. Coproporphyrinogen III + 3 Oxygen <=> Coproporphyrin III + 3 Hydrogen peroxide (R04178, EC 1.3.3.15). Catalysed by protoporphyrinogen/coproporphyrinogen III oxidase: SporoP37_13045.
8. Coproporphyrin III => Fe-coproporphyrin III. Fe-coproporphyrin III + 2 H+ <=> Coproporphyrin III + Fe2+ (R11329, EC 4.99.1.9). Catalysed by protoporphyrin/coproporphyrin ferrochelatase: SporoP37_13040.
9. Fe-coproporphyrin III => Heme. Fe-coproporphyrin III + 2 Hydrogen peroxide <=> Heme + 2 CO2 + 4 H2O (R11522, EC 1.3.98.5). Catalysed by hydrogen peroxide-dependent heme synthase: SporoP37_11625.

[Reaction sequence 4]
1. L-Glutamyl-tRNA(Glu) => (S)-4-Amino-5-oxopentanoate. Reaction R04109 (SporoP37_02285), as in step 1 of reaction sequence 3.
2. (S)-4-Amino-5-oxopentanoate => 5-Aminolevulinate. Reaction R02272 (SporoP37_02260, SporoP37_05745), as in step 2 of reaction sequence 3.
3. 5-Aminolevulinate => Porphobilinogen. Reaction R00036 (SporoP37_02265), as in step 3 of reaction sequence 3.
4. Porphobilinogen => Hydroxymethylbilane. Reaction R00084 (SporoP37_02275), as in step 4 of reaction sequence 3.
5. Hydroxymethylbilane => Uroporphyrinogen III. Reaction R03165 (SporoP37_02270), as in step 5 of reaction sequence 3.
6. Uroporphyrinogen III => Precorrin 2. 2 S-Adenosyl-L-methionine + Uroporphyrinogen III <=> 2 S-Adenosyl-L-homocysteine + Precorrin 2 (R03194, EC 2.1.1.107). Catalysed by uroporphyrin-III C-methyltransferase: SporoP37_05925, SporoP37_08120.
7. Precorrin 2 => Sirohydrochlorin. Precorrin 2 + NAD+ <=> Sirohydrochlorin + NADH + H+ (R03947, EC 1.3.1.76). Catalysed by precorrin-2 dehydrogenase: SporoP37_05935, SporoP37_08125.
8. Sirohydrochlorin => Siroheme. Siroheme + 2 H+ <=> Fe2+ + Sirohydrochlorin (R02864, EC 4.99.1.4). Catalysed by sirohydrochlorin ferrochelatase: SporoP37_05930.

[Reaction sequence 5 (genes listed for only part of it)]
1. GTP => Formamidopyrimidine nucleoside triphosphate. GTP + H2O <=> Formamidopyrimidine nucleoside triphosphate (R00428, EC 3.5.4.16). Catalysed by GTP cyclohydrolase IA: SporoP37_15430.
2. Formamidopyrimidine nucleoside triphosphate => 2,5-Diaminopyrimidine nucleoside triphosphate. Formamidopyrimidine nucleoside triphosphate + H2O <=> 2,5-Diaminopyrimidine nucleoside triphosphate + Formate (R05046, EC 3.5.4.16). Catalysed by GTP cyclohydrolase IA: SporoP37_15430.
3. 2,5-Diaminopyrimidine nucleoside triphosphate <=> 2,5-Diamino-6-(5'-triphosphoryl-3',4'-trihydroxy-2'-oxopentyl)-amino-4-oxopyrimidine (R05048, EC 3.5.4.16). Catalysed by GTP cyclohydrolase IA: SporoP37_15430.
4. 2,5-Diamino-6-(5'-triphosphoryl-3',4'-trihydroxy-2'-oxopentyl)-amino-4-oxopyrimidine => 7,8-Dihydroneopterin 3'-triphosphate. 7,8-Dihydroneopterin 3'-triphosphate + H2O <=> 2,5-Diamino-6-(5'-triphosphoryl-3',4'-trihydroxy-2'-oxopentyl)-amino-4-oxopyrimidine (R04639, EC 3.5.4.16). Catalysed by GTP cyclohydrolase IA: SporoP37_15430.
5. 7,8-Dihydroneopterin 3'-triphosphate => Dihydroneopterin phosphate. Reaction R04638. No gene is listed for this step.
6. Dihydroneopterin phosphate => 7,8-Dihydroneopterin. Reaction R04621. No gene is listed for this step.
  Alternative to steps 5-6: 7,8-Dihydroneopterin 3'-triphosphate => 7,8-Dihydroneopterin. 7,8-Dihydroneopterin 3'-triphosphate + 3 H2O <=> 7,8-Dihydroneopterin + 3 Orthophosphate (R04620, EC 3.1.3.1). Catalysed by alkaline phosphatase: SporoP37_10995.
7. 7,8-Dihydroneopterin => 6-(Hydroxymethyl)-7,8-dihydropterin. 7,8-Dihydroneopterin <=> Glycolaldehyde + 6-(Hydroxymethyl)-7,8-dihydropterin (R03504, EC 4.1.2.25). Catalysed by 7,8-dihydroneopterin aldolase/epimerase/oxygenase: SporoP37_10125.
8. 6-(Hydroxymethyl)-7,8-dihydropterin => 6-Hydroxymethyl-7,8-dihydropterin diphosphate. ATP + 6-(Hydroxymethyl)-7,8-dihydropterin <=> AMP + 6-Hydroxymethyl-7,8-dihydropterin diphosphate (R03503, EC 2.7.6.3). Catalysed by 2-amino-4-hydroxy-6-hydroxymethyldihydropteridine diphosphokinase: SporoP37_10130.
9. From the product of step 7: 6-(Hydroxymethyl)-7,8-dihydropterin => Dihydropteroate. 6-(Hydroxymethyl)-7,8-dihydropterin + 4-Aminobenzoate <=> Dihydropteroate + H2O (R03066, EC 2.5.1.15). Catalysed by dihydropteroate synthase: SporoP37_10120.
10. From the product of step 8: 6-Hydroxymethyl-7,8-dihydropterin diphosphate => Dihydropteroate. 6-Hydroxymethyl-7,8-dihydropterin diphosphate + 4-Aminobenzoate <=> Diphosphate + Dihydropteroate (R03067, EC 2.5.1.15). Catalysed by dihydropteroate synthase: SporoP37_10120.
11. Dihydropteroate => Dihydrofolate. ATP + Dihydropteroate + L-Glutamate <=> ADP + Orthophosphate + Dihydrofolate (R02237, EC 6.3.2.12, 6.3.2.17). Catalysed by dihydrofolate synthase / folylpolyglutamate synthase: SporoP37_02210.
12. Dihydrofolate <=> Tetrahydrofolate. Tetrahydrofolate + NAD+ <=> Dihydrofolate + NADH + H+ (R00936, EC 1.5.1.3). Catalysed by dihydrofolate reductase: SporoP37_01375. Alternatively: Tetrahydrofolate + NADP+ <=> Dihydrofolate + NADPH + H+ (R00939, EC 1.5.1.3). Catalysed by dihydrofolate reductase: SporoP37_01375.

[Reaction sequence 6]
1. L-Aspartate => Iminoaspartate. L-Aspartate + NAD+ <=> Iminoaspartate + NADH + H+ (R07410, EC 1.4.1.21). Catalysed by aspartate dehydrogenase: SporoP37_06920. Alternatively: L-Aspartate + NADP+ <=> Iminoaspartate + NADPH + H+ (R07407, EC 1.4.1.21). Catalysed by aspartate dehydrogenase: SporoP37_06920.
2. Iminoaspartate => Quinolinate. Quinolinate + 2 H2O + Orthophosphate <=> Iminoaspartate + Glycerone phosphate (R04292, EC 2.5.1.72). Catalysed by quinolinate synthase: SporoP37_16110.
3. Quinolinate => Nicotinate D-ribonucleotide. Nicotinate D-ribonucleotide + Diphosphate + CO2 <=> Quinolinate + 5-Phospho-alpha-D-ribose 1-diphosphate (R03348, EC 2.4.2.19). Catalysed by nicotinate-nucleotide pyrophosphorylase (carboxylating): SporoP37_16105.
4. Nicotinate D-ribonucleotide => Deamino-NAD+. ATP + Nicotinate D-ribonucleotide <=> Diphosphate + Deamino-NAD+ (R03005, EC 2.7.7.18). Catalysed by nicotinate-nucleotide adenylyltransferase: nadD (SporoP37_16240).
5. Deamino-NAD+ => NAD+. ATP + Deamino-NAD+ + Ammonia <=> AMP + Diphosphate + NAD+ (R00189, EC 6.3.1.5). Catalysed by NAD+ synthase: SporoP37_06570.

[Reaction sequence 7]
1. UMP <=> UDP. ATP + UMP <=> ADP + UDP (R00158, EC 2.7.4.22). Catalysed by uridylate kinase: SporoP37_14750.
2. UDP <=> UTP. ATP + UDP <=> ADP + UTP (R00156, EC 2.7.4.6). Catalysed by nucleoside-diphosphate kinase: SporoP37_15455.
3. UTP => CTP. ATP + UTP + Ammonia <=> ADP + Orthophosphate + CTP (R00571, EC 6.3.4.2). Catalysed by CTP synthase: SporoP37_11790. Alternatively: ATP + UTP + L-Glutamine + H2O <=> ADP + Orthophosphate + CTP + L-Glutamate (R00573, EC 6.3.4.2). Catalysed by CTP synthase: SporoP37_11790.
4. CTP <=> CDP. ATP + CDP <=> ADP + CTP (R00570, EC 2.7.4.6). Catalysed by nucleoside-diphosphate kinase: SporoP37_15455.

[Reaction sequence 8]
1. L-Valine <=> 3-Methyl-2-oxobutanoic acid. L-Valine + 2-Oxoglutarate <=> 3-Methyl-2-oxobutanoic acid + L-Glutamate (R01214, EC 2.6.1.42). Catalysed by branched-chain amino acid aminotransferase: SporoP37_15160, SporoP37_16125.
2. 3-Methyl-2-oxobutanoic acid => 2-Dehydropantoate. 5,10-Methylenetetrahydrofolate + 3-Methyl-2-oxobutanoic acid + H2O <=> Tetrahydrofolate + 2-Dehydropantoate (R01226, EC 2.1.2.11). Catalysed by 3-methyl-2-oxobutanoate hydroxymethyltransferase: SporoP37_15565.
3. 2-Dehydropantoate => (R)-Pantoate. (R)-Pantoate + NADP+ <=> 2-Dehydropantoate + NADPH + H+ (R02472, EC 1.1.1.169). Catalysed by 2-dehydropantoate 2-reductase: SporoP37_14135.
4. New starting compound: L-Aspartate => beta-Alanine. L-Aspartate <=> beta-Alanine + CO2 (R00489, EC 4.1.1.11). Catalysed by aspartate 1-decarboxylase: SporoP37_15575.
5. (R)-Pantoate + beta-Alanine => Pantothenate. ATP + (R)-Pantoate + beta-Alanine <=> AMP + Diphosphate + Pantothenate (R02473, EC 6.3.2.1). Catalysed by pantoate--beta-alanine ligase: SporoP37_15570.

[Reaction sequence 9]
1. Pantothenate => D-4'-Phosphopantothenate. ATP + Pantothenate <=> ADP + D-4'-Phosphopantothenate (R03018, EC 2.7.1.33). Catalysed by type III pantothenate kinase: SporoP37_10090.
2. D-4'-Phosphopantothenate => (R)-4'-Phosphopantothenoyl-L-cysteine. CTP + D-4'-Phosphopantothenate + L-Cysteine <=> CMP + Diphosphate + (R)-4'-Phosphopantothenoyl-L-cysteine (R04231, EC 6.3.2.5). Catalysed by phosphopantothenoylcysteine decarboxylase / phosphopantothenate---cysteine ligase: SporoP37_14355.
3. (R)-4'-Phosphopantothenoyl-L-cysteine => Pantetheine 4'-phosphate. (R)-4'-Phosphopantothenoyl-L-cysteine <=> Pantetheine 4'-phosphate + CO2 (R03269, EC 4.1.1.36). Catalysed by phosphopantothenoylcysteine decarboxylase / phosphopantothenate---cysteine ligase: SporoP37_14355.
4. Pantetheine 4'-phosphate => Dephospho-CoA. ATP + Pantetheine 4'-phosphate <=> Diphosphate + Dephospho-CoA (R03035, EC 2.7.7.3). Catalysed by pantetheine-phosphate adenylyltransferase: SporoP37_14090.
5. Dephospho-CoA => CoA. ATP + Dephospho-CoA <=> ADP + CoA (R00130, EC 2.7.1.24). Catalysed by dephospho-CoA kinase: SporoP37_02875.

[Reaction sequence 10]
1. GTP => (8S)-3',8-Cyclo-7,8-dihydroguanosine 5'-triphosphate. GTP + S-Adenosyl-L-methionine + Reduced acceptor <=> (8S)-3',8-Cyclo-7,8-dihydroguanosine 5'-triphosphate + 5'-Deoxyadenosine + L-Methionine + Acceptor (R09394, EC 4.1.99.22). Catalysed by GTP 3',8-cyclase: SporoP37_11395.
2. (8S)-3',8-Cyclo-7,8-dihydroguanosine 5'-triphosphate => Precursor Z. (8S)-3',8-Cyclo-7,8-dihydroguanosine 5'-triphosphate + H2O <=> Precursor Z + Diphosphate (R11372, EC 4.6.1.17). Catalysed by cyclic pyranopterin monophosphate synthase: SporoP37_11365.
3. Precursor Z => Molybdopterin. Precursor Z + 2 Thiocarboxy-[sulfur-carrier protein] <=> Molybdopterin + 2 Sulfur-carrier protein (R09395, EC 2.8.1.12). Catalysed by molybdopterin synthase catalytic subunit: SporoP37_11380.
4. Molybdopterin => Adenylated molybdopterin. ATP + Molybdopterin <=> Diphosphate + Adenylated molybdopterin (R09726, EC 2.7.7.75). Catalysed by molybdopterin adenylyltransferase: SporoP37_11360.
5. Adenylated molybdopterin => Molybdoenzyme molybdenum cofactor. Adenylated molybdopterin + Molybdate <=> Molybdoenzyme molybdenum cofactor + AMP + H2O (R09735, EC 2.10.1.1). Catalysed by molybdopterin molybdotransferase: SporoP37_11370.

[Reaction sequence 11]
1. Tetrahydrofolate => 5,10-Methylenetetrahydrofolate. 5,10-Methylenetetrahydrofolate + Glycine + H2O <=> Tetrahydrofolate + L-Serine (R00945, EC 2.1.2.1). Catalysed by glycine hydroxymethyltransferase: SporoP37_11895.
2. 5,10-Methylenetetrahydrofolate <=> 5,10-Methenyltetrahydrofolate. 5,10-Methylenetetrahydrofolate + NADP+ <=> 5,10-Methenyltetrahydrofolate + NADPH (R01220, EC 1.5.1.5). Catalysed by methylenetetrahydrofolate dehydrogenase (NADP+) / methenyltetrahydrofolate cyclohydrolase: SporoP37_00775.
3. 5,10-Methenyltetrahydrofolate <=> 10-Formyltetrahydrofolate. 5,10-Methenyltetrahydrofolate + H2O <=> 10-Formyltetrahydrofolate + H+ (R01655, EC 3.5.4.9). Catalysed by methylenetetrahydrofolate dehydrogenase (NADP+) / methenyltetrahydrofolate cyclohydrolase: SporoP37_00775.
4. 10-Formyltetrahydrofolate => Tetrahydrofolate. Tetrahydrofolate + Formate + ATP <=> ADP + Orthophosphate + 10-Formyltetrahydrofolate (R00943, EC 6.3.4.3). Catalysed by formate--tetrahydrofolate ligase: SporoP37_02805.

[Reaction sequence 12]
1. Octanoyl-[acp] => [Glycine cleavage system H]-N6-octanoyl-L-lysine. Octanoyl-[acp] + Glycine cleavage system H <=> [Glycine cleavage system H]-N6-octanoyl-L-lysine + Acyl-carrier protein (R12428, EC 2.3.1.181). Catalysed by lipoyl(octanoyl) transferase: SporoP37_00690.
2. [Glycine cleavage system H]-N6-octanoyl-L-lysine => Dihydrolipoylprotein. [Glycine cleavage system H]-N6-octanoyl-L-lysine + [Fe-S] cluster scaffold protein carrying a [4Fe-4S]2+ cluster + 2 S-Adenosyl-L-methionine + 2 Reduced [2Fe-2S] ferredoxin + 8 H+ <=> Dihydrolipoylprotein + [Fe-S] cluster scaffold protein + 2 Hydrogen sulfide + 4 Fe2+ + 2 L-Methionine + 2 5'-Deoxyadenosine + 2 Oxidized [2Fe-2S] ferredoxin (R12424, EC 2.8.1.8). Catalysed by lipoyl synthase: SporoP37_04530.
3. Dihydrolipoylprotein => Enzyme N6-(dihydrolipoyl)lysine. Dihydrolipoylprotein + Lipoyl-carrier protein E2 <=> Glycine cleavage system H + Enzyme N6-(dihydrolipoyl)lysine (R12432, EC 2.3.1.204). Catalysed by lipoyl-[GcvH]:protein N-lipoyltransferase: SporoP37_11635.

[Reaction sequence 13]
1. Uroporphyrinogen III => Precorrin 2. Reaction R03194 (SporoP37_05925, SporoP37_08120), as in step 6 of reaction sequence 4.
2. Precorrin 2 => Sirohydrochlorin. Reaction R03947 (SporoP37_05935, SporoP37_08125), as in step 7 of reaction sequence 4.
3. Sirohydrochlorin => Cobalt-sirohydrochlorin. Sirohydrochlorin + Cobalt ion <=> Cobalt-sirohydrochlorin + 2 H+ (R05807, EC 4.99.1.3). Catalysed by sirohydrochlorin cobaltochelatase: SporoP37_08080.
4. Cobalt-sirohydrochlorin => Cobalt-factor III. Cobalt-sirohydrochlorin + S-Adenosyl-L-methionine <=> Cobalt-factor III + S-Adenosyl-L-homocysteine (R05808, EC 2.1.1.151). Catalysed by precorrin-2/cobalt-factor-2 C20-methyltransferase: SporoP37_08145.
5. Cobalt-factor III => Cobalt-precorrin 4. S-Adenosyl-L-methionine + Cobalt-factor III + Reduced acceptor <=> S-Adenosyl-L-homocysteine + Cobalt-precorrin 4 + Acceptor (R11580, EC 2.1.1.272). Catalysed by cobalt-factor III methyltransferase: SporoP37_08170.
6. Cobalt-precorrin 4 => Cobalt-precorrin 5A. Cobalt-precorrin 4 + S-Adenosyl-L-methionine <=> Cobalt-precorrin 5A + S-Adenosyl-L-homocysteine (R05810, EC 2.1.1.271). Catalysed by precorrin-4/cobalt-precorrin-4 C11-methyltransferase: SporoP37_08140.
7. Cobalt-precorrin 5A => Cobalt-precorrin 5B. Cobalt-precorrin 5A + H2O <=> Cobalt-precorrin 5B + Acetaldehyde (R07772, EC 3.7.1.12). Catalysed by cobalt-precorrin 5A hydrolase: SporoP37_08135.
8. Cobalt-precorrin 5B => Cobalt-precorrin 6. Cobalt-precorrin 5B + S-Adenosyl-L-methionine <=> Cobalt-precorrin 6 + S-Adenosyl-L-homocysteine (R07773, EC 2.1.1.195). Catalysed by cobalt-precorrin-5B (C1)-methyltransferase: SporoP37_08155.
9. Cobalt-precorrin 6 => Cobalt-dihydro-precorrin 6. Cobalt-precorrin 6 + NADH + H+ <=> Cobalt-dihydro-precorrin 6 + NAD+ (R05812, EC 1.3.1.106). Catalysed by precorrin-6A/cobalt-precorrin-6A reductase: SporoP37_08165.
10. Cobalt-dihydro-precorrin 6 => Cobalt-precorrin 7. Cobalt-dihydro-precorrin 6 + S-Adenosyl-L-methionine <=> Cobalt-precorrin 7 + S-Adenosyl-L-homocysteine + CO2 (R07774, EC 2.1.1.196). Catalysed by precorrin-6B C5,15-methyltransferase / cobalt-precorrin-6B C5,C15-methyltransferase: SporoP37_08150.
11. Cobalt-precorrin 7 => Cobalt-precorrin 8. Cobalt-precorrin 7 + S-Adenosyl-L-methionine <=> Cobalt-precorrin 8 + S-Adenosyl-L-homocysteine (R07775, EC 2.1.1.289). Catalysed by precorrin-6B C5,15-methyltransferase / cobalt-precorrin-6B C5,C15-methyltransferase: SporoP37_08150.
12. Cobalt-precorrin 8 <=> Cobyrinate (R05814, EC 5.4.99.60). Catalysed by precorrin-8X/cobalt-precorrin-8 methylmutase: SporoP37_08160.
13. Cobyrinate => Cob(II)yrinate a,c diamide. Cobyrinate + 2 L-Glutamine + 2 ATP + 2 H2O <=> Cob(II)yrinate a,c diamide + 2 L-Glutamate + 2 ADP + 2 Orthophosphate (R05815, EC 6.3.5.11). Catalysed by cobyrinic acid a,c-diamide synthase: SporoP37_08130.

[Reaction sequence 14]
1. L-Glutamate => L-Glutamyl-tRNA(Glu). tRNA(Glu) + L-Glutamate + ATP <=> L-Glutamyl-tRNA(Glu) + Diphosphate + AMP (R05578, EC 6.1.1.24). Catalysed by nondiscriminating glutamyl-tRNA synthetase: SporoP37_08455.
2. L-Glutamyl-tRNA(Glu) => (S)-4-Amino-5-oxopentanoate. Reaction R04109 (SporoP37_02285), as in step 1 of reaction sequence 3.
3. (S)-4-Amino-5-oxopentanoate => 5-Aminolevulinate. Reaction R02272 (SporoP37_02260, SporoP37_05745), as in step 2 of reaction sequence 3.
4. 5-Aminolevulinate => Porphobilinogen. Reaction R00036 (SporoP37_02265), as in step 3 of reaction sequence 3.

The pathway described above: Biosynthesis of cofactors - Sporosarcina sp. P37
KEGG pathway spop01240
Class: Pathway map
